AGORA2 Escherichia coli DEC9D: Lysine metabolism
Organism: Escherichia coli DEC9D
21 reactions and 24 genes.

- N2-Acetyl-L-aminoadipyl-delta-phosphate + NADPH → N2-Acetyl-L-aminoadipate semialdehyde + NADP+ + phosphate in the cytosol. Lysine biosynthesis AAA pathway 2/AcetylCoA to Lysine, encoded by WP_001289165.1 or BD26_RS05930 or WP_000799956.1. MetaNetX MNXR22677.
- H2O + Lysopine + NADP+ ⇌ H+ + L-lysine + NADPH + Pyruvate in the cytosol. N2-(D-1-carboxylethyl)-L-lysine:NADP+ oxidoreductase (L-lysine-forming), encoded by BD26_RS22405 or WP_001295331.1.
- L-lysine ⇌ (3S)-3,6-Diaminohexanoate in the cytosol. Lysine 2,3-aminomutase (EC 5.4.3.2), encoded by BD26_RS01565. MetaNetX MNXR3345.
- H+ + L-lysine → 1,5-Diaminopentane + CO2 in the cytosol. lysine decarboxylase (EC 4.1.1.18), encoded by (WP_000978653.1 or WP_001295380.1) or BD26_RS01905 or BD26_RS23520. MetaNetX MNXR3346.
- 1,5-Diaminopentane + 2-Oxoglutarate → L-glutamate + H2O + H+ + Piperideine in the cytosol. Cadaverine aminotranferase, no gene assigned.
- 5-Aminopentanoate + 2-Oxoglutarate ⇌ L-glutamate + 5-Oxopentanoate in the cytosol. 5-aminopentanoate:2-oxoglutarate aminotransferase (EC 2.6.1.48), no gene assigned. MetaNetX MNXR30727.
- 2-Oxoglutarate + N-Succinyl-LL-2,6-diaminoheptanedioate ⇌ L-glutamate + N-Succinyl-2-L-amino-6-oxoheptanedioate in the cytosol. succinyldiaminopimelate transaminase (EC 2.6.1.17), encoded by 868178.3.4210_8.peg. MetaNetX MNXR32377.
- H2O + NAD+ + 5-Oxopentanoate ⇌ Glutarate + 2 H+ + NADH in the cytosol. glutarate-semialdehyde:NAD+ oxidoreductase (EC 1.2.1.20), no gene assigned. MetaNetX MNXR4009.
- ATP + CoA + Glutarate → ADP + glutaryl-CoA(5-) + phosphate in the cytosol. glutaryl-CoA synthetase (EC 6.2.1.6), no gene assigned.
- 2 H2O + NAD+ + Piperideine → 5-Aminopentanoate + H+ + NADH in the cytosol. Piperideine dehydrogenase (EC 1.5.1), no gene assigned.
- L-lysine ⇌ D-lysine in the cytosol. Lysine racemase, encoded by BD26_RS12205 or BD26_RS03805.
- D-lysine ⇌ 2,5-Diaminohexanoate in the cytosol. D-2,6-Diaminohexanoic acid 5,6-aminomutase, encoded by WP_000045291.1.
- L-Aspartate 4-semialdehyde + Pyruvate ⇌ 4-hydroxy-tetrahydrodipicolinate + H2O + H+ in the cytosol. 4-hydroxy-tetrahydrodipicolinate synthase, encoded by 868178.3.3098.peg.
- 4-hydroxy-tetrahydrodipicolinate + H+ + NADH ⇌ H2O + NAD+ + 2,3,4,5-Tetrahydrodipicolinate in the cytosol. 4-hydroxy-tetrahydrodipicolinate reductase, encoded by 868178.3.5533.peg.
- H2O + Succinyl-CoA + 2,3,4,5-Tetrahydrodipicolinate → CoA + N-Succinyl-2-L-amino-6-oxoheptanedioate in the cytosol. tetrahydrodipicolinate succinylase (EC 2.3.1.117), encoded by 868178.3.391.peg. MetaNetX MNXR5036.
- H2O + N6-Acetyl-LL-2,6-diaminoheptanedioate ⇌ LL-2,6-Diaminoheptanedioate + Acetate in the cytosol. N-acetyl-L,L-diaminopimelate deacetylase (EC 3.5.1.47), encoded by 868178.3.4702_17.peg. MetaNetX MNXR6536.
- LL-2,6-Diaminoheptanedioate ⇌ meso-2,6-Diaminoheptanedioate in the cytosol. diaminopimelate epimerase (EC 5.1.1.7), encoded by WP_001160654.1 or BD26_RS03975. MetaNetX MNXR1432.
- meso-2,6-Diaminoheptanedioate + H+ → CO2 + L-lysine in the cytosol. diaminopimelate decarboxylase (EC 4.1.1.20), encoded by 868178.3.2674_21.peg or 868178.3.4717_22.peg. MetaNetX MNXR1430.
- S-Adenosyl-L-methionine + Peptidyl-L-lysine → Protein N6-Methyl-L-Lysine + S-Adenosyl-L-homocysteine in the cytosol. HMR 6975 (EC 2.1.1.43), encoded by BD26_RS12725. Rhea 51739; KEGG R03875.
- Protein N6-Methyl-L-Lysine + S-Adenosyl-L-methionine → Protein N6,N6-dimethyl-L-lysine + S-Adenosyl-L-homocysteine in the cytosol. S-Adenosyl-L-Methionine:Cytochrome-C-L-Lysine N6-Methyltransferase (EC 2.1.1.43), encoded by BD26_RS12725. Rhea 54199; KEGG R04866.
- H2O + N-Succinyl-LL-2,6-diaminoheptanedioate → LL-2,6-Diaminoheptanedioate + Succinate in the cytosol. succinyl-diaminopimelate desuccinylase (EC 3.5.1.18), encoded by 868178.3.3089.peg. MetaNetX MNXR4792.

Genes: 868178.3.5533.peg, 868178.3.3098.peg, WP_001289165.1, BD26_RS05930, WP_000799956.1, BD26_RS22405, WP_001295331.1, WP_000045291.1, 868178.3.4702_17.peg, 868178.3.2674_21.peg, 868178.3.4717_22.peg, WP_001160654.1, BD26_RS03975, BD26_RS12725, BD26_RS01565, WP_000978653.1, WP_001295380.1, BD26_RS01905, BD26_RS23520, BD26_RS12205, BD26_RS03805, 868178.3.3089.peg, 868178.3.4210_8.peg, 868178.3.391.peg